A KEGG organism pathway
Organism: Paenibacillus sp. lzh-N1 (Prokaryotes > Bacteria > Bacilli > Paenibacillus)
Projected from a reference pathway through KEGG orthologs, so not all of it need apply to this organism.
Only part of this genome's gene assignments is listed here.

Genes
- tatC (C0638_01700): sec-independent protein translocase protein TatC [K03118]
- yajC (C0638_14270): preprotein translocase subunit YajC [K03210]

The pathway described above: Bacterial secretion system - Paenibacillus sp. lzh-N1
KEGG pathway plzh03070
Class: Environmental Information Processing > Membrane transport
